A KEGG organism pathway
Organism: Stieleria magnilauensis (Prokaryotes > Bacteria > Planctomycetota > Stieleria)
Genes are placed on KEGG's reference pathway by orthology. The organism may not use every step.
Only part of this genome's gene assignments is listed here. (part 3 of 6)

Reaction sequence 36:
(2) dADP <=> dATP. ATP + dADP <=> ADP + dATP (R01137, EC 2.7.4.6). Catalysed by nucleoside-diphosphate kinase: ndk.
(3) New starting compound: GDP <=> dGDP. dGDP + Thioredoxin disulfide + H2O <=> GDP + Thioredoxin (R02019, EC 1.17.4.1). Catalysed by ribonucleoside-diphosphate reductase alpha chain: nrdJ.
(4) dGDP <=> dGTP. ATP + dGDP <=> ADP + dGTP (R01857, EC 2.7.4.6). Catalysed by nucleoside-diphosphate kinase: ndk.
(5) New starting compound: CDP <=> dCDP. dCDP + Thioredoxin disulfide + H2O <=> Thioredoxin + CDP (R02024, EC 1.17.4.1). Catalysed by ribonucleoside-diphosphate reductase alpha chain: nrdJ.
(6) dCDP <=> dCTP. ATP + dCDP <=> ADP + dCTP (R02326, EC 2.7.4.6). Catalysed by nucleoside-diphosphate kinase: ndk.
(7) New starting compound: UDP <=> dUDP. dUDP + Thioredoxin disulfide + H2O <=> Thioredoxin + UDP (R02018, EC 1.17.4.1). Catalysed by ribonucleoside-diphosphate reductase alpha chain: nrdJ.
(8) dUDP <=> dUTP. ATP + dUDP <=> ADP + dUTP (R02331, EC 2.7.4.6). Catalysed by nucleoside-diphosphate kinase: ndk.

Reaction sequence 37 (genes listed for only part of it):
(1) Malonyl-[acyl-carrier protein] <=> Malonyl-[acp] methyl ester. Reaction R09543.
(2) Malonyl-[acp] methyl ester <=> 3-Ketoglutaryl-[acp] methyl ester. Malonyl-[acp] methyl ester + Malonyl-[acyl-carrier protein] <=> 3-Ketoglutaryl-[acp] methyl ester + CO2 + Acyl-carrier protein (R10115, EC 2.3.1.179). Catalysed by 3-oxoacyl-[acyl-carrier-protein] synthase II: fabF_1, fabF_2, fabF_3, fabF_4, fabF_5.
(3) 3-Ketoglutaryl-[acp] methyl ester <=> 3-Hydroxyglutaryl-[acp] methyl ester. 3-Ketoglutaryl-[acp] methyl ester + NADPH + H+ <=> 3-Hydroxyglutaryl-[acp] methyl ester + NADP+ (R10116, EC 1.1.1.100). Catalysed by 3-oxoacyl-[acyl-carrier protein] reductase: fabG_1, fabG_3, fabG_7, fabG_8, fabG_11.
(4) 3-Hydroxyglutaryl-[acp] methyl ester <=> Enoylglutaryl-[acp] methyl ester. 3-Hydroxyglutaryl-[acp] methyl ester <=> Enoylglutaryl-[acp] methyl ester + H2O (R10117, EC 4.2.1.59). Catalysed by 3-hydroxyacyl-[acyl-carrier-protein] dehydratase: fabZ_1, fabZ_2, fabZ_3, fabZ_4.
(5) Enoylglutaryl-[acp] methyl ester <=> Glutaryl-[acp] methyl ester. Enoylglutaryl-[acp] methyl ester + NADPH + H+ <=> Glutaryl-[acp] methyl ester + NADP+ (R10118, EC 1.3.1.10). Catalysed by enoyl-[acyl-carrier protein] reductase I: fabI_1, fabI_2.
(6) Glutaryl-[acp] methyl ester <=> 3-Ketopimeloyl-[acp] methyl ester. Glutaryl-[acp] methyl ester + Malonyl-[acyl-carrier protein] <=> 3-Ketopimeloyl-[acp] methyl ester + CO2 + Acyl-carrier protein (R10119, EC 2.3.1.179). Catalysed by 3-oxoacyl-[acyl-carrier-protein] synthase II: fabF_1, fabF_2, fabF_3, fabF_4, fabF_5.
(7) 3-Ketopimeloyl-[acp] methyl ester <=> 3-Hydroxypimeloyl-[acp] methyl ester. 3-Ketopimeloyl-[acp] methyl ester + NADPH + H+ <=> 3-Hydroxypimeloyl-[acp] methyl ester + NADP+ (R10120, EC 1.1.1.100). Catalysed by 3-oxoacyl-[acyl-carrier protein] reductase: fabG_1, fabG_3, fabG_7, fabG_8, fabG_11.
(8) 3-Hydroxypimeloyl-[acp] methyl ester <=> Enoylpimeloyl-[acp] methyl ester. 3-Hydroxypimeloyl-[acp] methyl ester <=> Enoylpimeloyl-[acp] methyl ester + H2O (R10121, EC 4.2.1.59). Catalysed by 3-hydroxyacyl-[acyl-carrier-protein] dehydratase: fabZ_1, fabZ_2, fabZ_3, fabZ_4.
(9) Enoylpimeloyl-[acp] methyl ester <=> Pimeloyl-[acyl-carrier protein] methyl ester. Enoylpimeloyl-[acp] methyl ester + NADPH + H+ <=> Pimeloyl-[acyl-carrier protein] methyl ester + NADP+ (R10122, EC 1.3.1.10). Catalysed by enoyl-[acyl-carrier protein] reductase I: fabI_1, fabI_2.
(10) Pimeloyl-[acyl-carrier protein] methyl ester <=> Pimeloyl-[acyl-carrier protein]. Reaction R09725.

Reaction sequence 38 (genes listed for only part of it):
(1) L-Glutamyl-tRNA(Glu) <=> (S)-4-Amino-5-oxopentanoate. Reaction R04109 (hemA), as in step 2 of reaction sequence 35.
(2) (S)-4-Amino-5-oxopentanoate <=> 5-Aminolevulinate. Reaction R02272 (hemL), as in step 3 of reaction sequence 35.
(3) 5-Aminolevulinate <=> Porphobilinogen. Reaction R00036 (hemB), as in step 4 of reaction sequence 35.
(4) Porphobilinogen <=> Hydroxymethylbilane. Reaction R00084 (hemC), as in step 5 of reaction sequence 35.
(5) Hydroxymethylbilane <=> Uroporphyrinogen III. Reaction R03165 (nasF), as in step 6 of reaction sequence 35.
(6) Uroporphyrinogen III <=> Coproporphyrinogen III. Reaction R03197 (hemE), as in step 7 of reaction sequence 35.
(7) Coproporphyrinogen III <=> Coproporphyrin III. Coproporphyrinogen III + 3 Oxygen <=> Coproporphyrin III + 3 Hydrogen peroxide (R04178, EC 1.3.3.15). Catalysed by protoporphyrinogen/coproporphyrinogen III oxidase: hemY_1, hemY_2.
(8) Coproporphyrin III <=> Fe-coproporphyrin III. Fe-coproporphyrin III + 2 H+ <=> Coproporphyrin III + Fe2+ (R11329, EC 4.99.1.9). Catalysed by protoporphyrin/coproporphyrin ferrochelatase: hemH.
(9) Fe-coproporphyrin III <=> Heme. Reaction R11522.

Reaction sequence 39 (genes listed for only part of it):
(1) UDP-N-acetyl-alpha-D-glucosamine <=> UDP-3-O-(3-hydroxytetradecanoyl)-N-acetylglucosamine. (3R)-3-Hydroxytetradecanoyl-[acyl-carrier protein] + UDP-N-acetyl-alpha-D-glucosamine <=> Acyl-carrier protein + UDP-3-O-(3-hydroxytetradecanoyl)-N-acetylglucosamine (R04567, EC 2.3.1.129). Catalysed by UDP-N-acetylglucosamine acyltransferase: lpxA (TBK1r_63250).
(2) UDP-3-O-(3-hydroxytetradecanoyl)-N-acetylglucosamine <=> UDP-3-O-(3-hydroxytetradecanoyl)-D-glucosamine. UDP-3-O-(3-hydroxytetradecanoyl)-N-acetylglucosamine + H2O <=> UDP-3-O-(3-hydroxytetradecanoyl)-D-glucosamine + Acetate (R04587, EC 3.5.1.108). Catalysed by UDP-3-O-[3-hydroxymyristoyl] N-acetylglucosamine deacetylase: lpxC (TBK1r_63260).
(3) UDP-3-O-(3-hydroxytetradecanoyl)-D-glucosamine <=> UDP-2,3-bis(3-hydroxytetradecanoyl)glucosamine. UDP-3-O-(3-hydroxytetradecanoyl)-D-glucosamine + (3R)-3-Hydroxytetradecanoyl-[acyl-carrier protein] <=> UDP-2,3-bis(3-hydroxytetradecanoyl)glucosamine + Acyl-carrier protein (R04550, EC 2.3.1.191). Catalysed by UDP-3-O-[3-hydroxymyristoyl] glucosamine N-acyltransferase: lpxD (TBK1r_77410).
(4) UDP-2,3-bis(3-hydroxytetradecanoyl)glucosamine <=> Lipid X. Reaction R04549.
(5) UDP-2,3-bis(3-hydroxytetradecanoyl)glucosamine + Lipid X <=> Lipid A disaccharide. Reaction R04606.
(6) Lipid A disaccharide <=> 2,3,2'3'-Tetrakis(3-hydroxytetradecanoyl)-D-glucosaminyl-1,6-beta-D-glucosamine 1,4'-bisphosphate. ATP + Lipid A disaccharide <=> ADP + 2,3,2'3'-Tetrakis(3-hydroxytetradecanoyl)-D-glucosaminyl-1,6-beta-D-glucosamine 1,4'-bisphosphate (R04657, EC 2.7.1.130). Catalysed by tetraacyldisaccharide 4'-kinase: lpxK (TBK1r_18860).
(7) 2,3,2'3'-Tetrakis(3-hydroxytetradecanoyl)-D-glucosaminyl-1,6-beta-D-glucosamine 1,4'-bisphosphate <=> 3-Deoxy-D-manno-octulosonyl-lipid IV(A). 2,3,2'3'-Tetrakis(3-hydroxytetradecanoyl)-D-glucosaminyl-1,6-beta-D-glucosamine 1,4'-bisphosphate + CMP-3-deoxy-D-manno-octulosonate <=> 3-Deoxy-D-manno-octulosonyl-lipid IV(A) + CMP (R04658, EC 2.4.99.12). Catalysed by 3-deoxy-D-manno-octulosonic-acid transferase: waaA (TBK1r_66740).
(8) 3-Deoxy-D-manno-octulosonyl-lipid IV(A) <=> KDO2-lipid IVA. 3-Deoxy-D-manno-octulosonyl-lipid IV(A) + CMP-3-deoxy-D-manno-octulosonate <=> KDO2-lipid IVA + CMP (R05074, EC 2.4.99.13). Catalysed by 3-deoxy-D-manno-octulosonic-acid transferase: waaA.
(9) KDO2-lipid IVA <=> Lauroyl-KDO2-lipid IV(A). Dodecanoyl-[acyl-carrier protein] + KDO2-lipid IVA <=> Lauroyl-KDO2-lipid IV(A) + Acyl-carrier protein (R05146, EC 2.3.1.241). Catalysed by Kdo2-lipid IVA lauroyltransferase/acyltransferase: htrB (TBK1r_29070).
(10) Lauroyl-KDO2-lipid IV(A) <=> KDO2-lipid A. Reaction R05075.

Reaction sequence 40 (genes listed for only part of it):
(1) L-Aspartate <=> 4-Phospho-L-aspartate. Reaction R00480 (lysC), as in step 1 of reaction sequence 7.
(2) 4-Phospho-L-aspartate <=> L-Aspartate 4-semialdehyde. Reaction R02291 (asd), as in step 2 of reaction sequence 7.
(3) L-Aspartate 4-semialdehyde <=> L-Homoserine. L-Homoserine + NAD+ <=> L-Aspartate 4-semialdehyde + NADH + H+ (R01773, EC 1.1.1.3). Catalysed by homoserine dehydrogenase: hom (TBK1r_12390). Alternatively: L-Homoserine + NADP+ <=> L-Aspartate 4-semialdehyde + NADPH + H+ (R01775, EC 1.1.1.3). Catalysed by homoserine dehydrogenase: hom.
(4) L-Homoserine <=> O-Succinyl-L-homoserine. Succinyl-CoA + L-Homoserine <=> CoA + O-Succinyl-L-homoserine (R01777, EC 2.3.1.46). Catalysed by homoserine O-acetyltransferase/O-succinyltransferase: metX (TBK1r_32950).
(5) O-Succinyl-L-homoserine <=> L-Cystathionine. O-Succinyl-L-homoserine + L-Cysteine <=> L-Cystathionine + Succinate (R03260, EC 2.5.1.48). Catalysed by cystathionine gamma-synthase: metC_2 (TBK1r_75610).
(6) From the product of step 3: L-Homoserine <=> O-Phospho-L-homoserine. Reaction R01771.
(7) O-Phospho-L-homoserine <=> L-Cystathionine. Reaction R13363.
(8) L-Cystathionine <=> L-Homocysteine. Reaction R01286.
(9) L-Homocysteine <=> L-Methionine. 5-Methyltetrahydrofolate + L-Homocysteine <=> Tetrahydrofolate + L-Methionine (R00946, EC 2.1.1.13). Catalysed by 5-methyltetrahydrofolate--homocysteine methyltransferase: metH_1 (TBK1r_34300), metH_2 (TBK1r_70730).

Reaction sequence 41 (genes listed for only part of it):
(1) D-Glyceraldehyde 3-phosphate + Pyruvate <=> 1-Deoxy-D-xylulose 5-phosphate. Pyruvate + D-Glyceraldehyde 3-phosphate <=> 1-Deoxy-D-xylulose 5-phosphate + CO2 (R05636, EC 2.2.1.7). Catalysed by 1-deoxy-D-xylulose-5-phosphate synthase: dxs (TBK1r_23270).
(2) 1-Deoxy-D-xylulose 5-phosphate <=> 2-C-Methyl-D-erythritol 4-phosphate. 2-C-Methyl-D-erythritol 4-phosphate + NADP+ <=> 1-Deoxy-D-xylulose 5-phosphate + NADPH + H+ (R05688, EC 1.1.1.267). Catalysed by 1-deoxy-D-xylulose-5-phosphate reductoisomerase: dxr (TBK1r_19740).
(3) 2-C-Methyl-D-erythritol 4-phosphate <=> 4-(Cytidine 5'-diphospho)-2-C-methyl-D-erythritol. Reaction R05633.
(4) 4-(Cytidine 5'-diphospho)-2-C-methyl-D-erythritol <=> 2-Phospho-4-(cytidine 5'-diphospho)-2-C-methyl-D-erythritol. 4-(Cytidine 5'-diphospho)-2-C-methyl-D-erythritol + ATP <=> 2-Phospho-4-(cytidine 5'-diphospho)-2-C-methyl-D-erythritol + ADP (R05634, EC 2.7.1.148). Catalysed by 4-diphosphocytidyl-2-C-methyl-D-erythritol kinase: ispE (TBK1r_00250).
(5) 2-Phospho-4-(cytidine 5'-diphospho)-2-C-methyl-D-erythritol <=> 2-C-Methyl-D-erythritol 2,4-cyclodiphosphate. 2-Phospho-4-(cytidine 5'-diphospho)-2-C-methyl-D-erythritol <=> 2-C-Methyl-D-erythritol 2,4-cyclodiphosphate + CMP (R05637, EC 4.6.1.12). Catalysed by 2-C-methyl-D-erythritol 2,4-cyclodiphosphate synthase: ispF (TBK1r_14100).
(6) 2-C-Methyl-D-erythritol 2,4-cyclodiphosphate <=> 1-Hydroxy-2-methyl-2-butenyl 4-diphosphate. 2-C-Methyl-D-erythritol 2,4-cyclodiphosphate + 2 Reduced ferredoxin <=> 1-Hydroxy-2-methyl-2-butenyl 4-diphosphate + H2O + 2 Oxidized ferredoxin (R08689, EC 1.17.7.1). Catalysed by (E)-4-hydroxy-3-methylbut-2-enyl-diphosphate synthase: ispG (TBK1r_65950). Alternatively: 1-Hydroxy-2-methyl-2-butenyl 4-diphosphate + H2O + Oxidized flavodoxin <=> 2-C-Methyl-D-erythritol 2,4-cyclodiphosphate + Reduced flavodoxin (R10859, EC 1.17.7.3). Catalysed by (E)-4-hydroxy-3-methylbut-2-enyl-diphosphate synthase: ispG.
(7) 1-Hydroxy-2-methyl-2-butenyl 4-diphosphate <=> Isopentenyl diphosphate. 1-Hydroxy-2-methyl-2-butenyl 4-diphosphate + 2 Reduced ferredoxin + 2 H+ <=> Isopentenyl diphosphate + 2 Oxidized ferredoxin + H2O (R05884, EC 1.17.7.4). Catalysed by 4-hydroxy-3-methylbut-2-en-1-yl diphosphate reductase: ispH_1 (TBK1r_20990), ispH_2 (TBK1r_70630).
(8) Isopentenyl diphosphate <=> Dimethylallyl diphosphate. Reaction R01123.

Reaction sequence 42 (genes listed for only part of it):
(1) Phosphoenolpyruvate + D-Erythrose 4-phosphate <=> 2-Dehydro-3-deoxy-D-arabino-heptonate 7-phosphate. Phosphoenolpyruvate + D-Erythrose 4-phosphate + H2O <=> 2-Dehydro-3-deoxy-D-arabino-heptonate 7-phosphate + Orthophosphate (R01826, EC 2.5.1.54). Catalysed by 3-deoxy-7-phosphoheptulonate synthase: aroG (TBK1r_46640); 3-deoxy-7-phosphoheptulonate synthase: aroF (TBK1r_31690).
(2) 2-Dehydro-3-deoxy-D-arabino-heptonate 7-phosphate <=> 3-Dehydroquinate. 2-Dehydro-3-deoxy-D-arabino-heptonate 7-phosphate <=> 3-Dehydroquinate + Orthophosphate (R03083, EC 4.2.3.4). Catalysed by 3-dehydroquinate synthase: aroB_1 (TBK1r_01110), aroB_2 (TBK1r_66560).
(3) 3-Dehydroquinate <=> 3-Dehydroshikimate. Reaction R03084.
(4) 3-Dehydroshikimate <=> Shikimate. Shikimate + NADP+ <=> 3-Dehydroshikimate + NADPH + H+ (R02413, EC 1.1.1.25). Catalysed by shikimate dehydrogenase: aroE (TBK1r_33980).
(5) Shikimate <=> Shikimate 3-phosphate. ATP + Shikimate <=> ADP + Shikimate 3-phosphate (R02412, EC 2.7.1.71). Catalysed by shikimate kinase: aroL (TBK1r_31840).
(6) Shikimate 3-phosphate <=> 5-O-(1-Carboxyvinyl)-3-phosphoshikimate. Phosphoenolpyruvate + Shikimate 3-phosphate <=> Orthophosphate + 5-O-(1-Carboxyvinyl)-3-phosphoshikimate (R03460, EC 2.5.1.19). Catalysed by 3-phosphoshikimate 1-carboxyvinyltransferase: aroA (TBK1r_16750).
(7) 5-O-(1-Carboxyvinyl)-3-phosphoshikimate <=> Chorismate. 5-O-(1-Carboxyvinyl)-3-phosphoshikimate <=> Chorismate + Orthophosphate (R01714, EC 4.2.3.5). Catalysed by chorismate synthase: aroC (TBK1r_66710).

Reaction sequence 43 (genes listed for only part of it):
(1) GTP <=> 2,5-Diamino-6-(5-phospho-D-ribosylamino)pyrimidin-4(3H)-one. GTP + 4 H2O <=> Formate + 2,5-Diamino-6-(5-phospho-D-ribosylamino)pyrimidin-4(3H)-one + 2 Orthophosphate (R00425, EC 3.5.4.25). Catalysed by 3,4-dihydroxy 2-butanone 4-phosphate synthase / GTP cyclohydrolase II: ribBA (TBK1r_75580).
(2) 2,5-Diamino-6-(5-phospho-D-ribosylamino)pyrimidin-4(3H)-one <=> 5-Amino-6-(5'-phosphoribosylamino)uracil. 2,5-Diamino-6-(5-phospho-D-ribosylamino)pyrimidin-4(3H)-one + H2O <=> 5-Amino-6-(5'-phosphoribosylamino)uracil + Ammonia (R03459, EC 3.5.4.26). Catalysed by diaminohydroxyphosphoribosylaminopyrimidine deaminase / 5-amino-6-(5-phosphoribosylamino)uracil reductase: ribD (TBK1r_33480).
(3) 5-Amino-6-(5'-phosphoribosylamino)uracil <=> 5-Amino-6-(5'-phospho-D-ribitylamino)uracil. 5-Amino-6-(5'-phospho-D-ribitylamino)uracil + NADP+ <=> 5-Amino-6-(5'-phosphoribosylamino)uracil + NADPH + H+ (R03458, EC 1.1.1.193). Catalysed by diaminohydroxyphosphoribosylaminopyrimidine deaminase / 5-amino-6-(5-phosphoribosylamino)uracil reductase: ribD.
(4) 5-Amino-6-(5'-phospho-D-ribitylamino)uracil <=> 5-Amino-6-(1-D-ribitylamino)uracil. Reaction R07280.
(5) New starting compound: D-Ribulose 5-phosphate <=> L-3,4-Dihydroxybutan-2-one 4-phosphate. D-Ribulose 5-phosphate <=> L-3,4-Dihydroxybutan-2-one 4-phosphate + Formate (R07281, EC 4.1.99.12). Catalysed by 3,4-dihydroxy 2-butanone 4-phosphate synthase / GTP cyclohydrolase II: ribBA.
(6) 5-Amino-6-(1-D-ribitylamino)uracil + L-3,4-Dihydroxybutan-2-one 4-phosphate <=> 6,7-Dimethyl-8-(D-ribityl)lumazine. 5-Amino-6-(1-D-ribitylamino)uracil + L-3,4-Dihydroxybutan-2-one 4-phosphate <=> 6,7-Dimethyl-8-(D-ribityl)lumazine + 2 H2O + Orthophosphate (R04457, EC 2.5.1.78). Catalysed by 6,7-dimethyl-8-ribityllumazine synthase: ribH (TBK1r_16330).
(7) 6,7-Dimethyl-8-(D-ribityl)lumazine <=> Riboflavin. 2 6,7-Dimethyl-8-(D-ribityl)lumazine <=> Riboflavin + 5-Amino-6-(1-D-ribitylamino)uracil (R00066, EC 2.5.1.9). Catalysed by riboflavin synthase: ribE (TBK1r_04160).
(8) Riboflavin <=> FMN. Reaction R00549.
(9) FMN <=> FAD. Reaction R00161.

Reaction sequence 44 (genes listed for only part of it):
(1) Sulfur-carrier protein <=> Adenylyl-[sulfur-carrier protein]. Reaction R07459.
(2) Adenylyl-[sulfur-carrier protein] <=> Thiocarboxy-[sulfur-carrier protein]. Reaction R07461.
(3) New starting compound: Glycine <=> Iminoglycine. Glycine + Oxygen <=> Iminoglycine + Hydrogen peroxide (R07463, EC 1.4.3.19). Catalysed by glycine oxidase: hcnC (TBK1r_68580).
(4) 1-Deoxy-D-xylulose 5-phosphate + Iminoglycine + Thiocarboxy-[sulfur-carrier protein] <=> 2-[(2R,5Z)-2-Carboxy-4-methylthiazol-5(2H)-ylidene]ethyl phosphate. 1-Deoxy-D-xylulose 5-phosphate + Iminoglycine + Thiocarboxy-[sulfur-carrier protein] <=> 2-[(2R,5Z)-2-Carboxy-4-methylthiazol-5(2H)-ylidene]ethyl phosphate + Sulfur-carrier protein + 2 H2O (R10247, EC 2.8.1.10). Catalysed by thiazole synthase: thiG (TBK1r_67330).
(5) 2-[(2R,5Z)-2-Carboxy-4-methylthiazol-5(2H)-ylidene]ethyl phosphate <=> 2-(2-Carboxy-4-methylthiazol-5-yl)ethyl phosphate. Reaction R09977.
(6) New starting compound: Aminoimidazole ribotide <=> 4-Amino-2-methyl-5-(phosphooxymethyl)pyrimidine. Aminoimidazole ribotide + S-Adenosyl-L-methionine <=> 4-Amino-2-methyl-5-(phosphooxymethyl)pyrimidine + 5'-Deoxyadenosine + L-Methionine + Formate + CO (R03472, EC 4.1.99.17). Catalysed by phosphomethylpyrimidine synthase: thiC (TBK1r_70300).
(7) 4-Amino-2-methyl-5-(phosphooxymethyl)pyrimidine <=> 4-Amino-5-hydroxymethyl-2-methylpyrimidine diphosphate. ATP + 4-Amino-2-methyl-5-(phosphooxymethyl)pyrimidine <=> ADP + 4-Amino-5-hydroxymethyl-2-methylpyrimidine diphosphate (R04509, EC 2.7.4.7). Catalysed by hydroxymethylpyrimidine/phosphomethylpyrimidine kinase: thiD (TBK1r_25790).
(8) 4-Amino-5-hydroxymethyl-2-methylpyrimidine diphosphate + 2-(2-Carboxy-4-methylthiazol-5-yl)ethyl phosphate <=> Thiamin monophosphate. 4-Amino-5-hydroxymethyl-2-methylpyrimidine diphosphate + 2-(2-Carboxy-4-methylthiazol-5-yl)ethyl phosphate <=> Thiamin monophosphate + Diphosphate + CO2 (R10712, EC 2.5.1.3). Catalysed by thiamine-phosphate pyrophosphorylase: thiE (TBK1r_00190).
(9) Thiamin monophosphate <=> Thiamin diphosphate. ATP + Thiamin monophosphate <=> ADP + Thiamin diphosphate (R00617, EC 2.7.4.16). Catalysed by thiamine-monophosphate kinase: thiL (TBK1r_65340).

Reaction sequence 45 (genes listed for only part of it):
(1) D-Glucose 1-phosphate <=> ADP-glucose. Reaction R00948 (glgC_1, glgC_2), as in step 3 of reaction sequence 26.
(2) ADP-glucose <=> Amylose. Reaction R02421 (glgA_1), as in step 4 of reaction sequence 26.
(3) Amylose <=> Starch. Reaction R02110 (glgB_1, glgB_2), as in step 5 of reaction sequence 26.
(4) Starch <=> Maltodextrin. Starch + n H2O <=> (n+1) Maltodextrin (R11261, EC 3.2.1.68). Catalysed by isoamylase: glgX_1 (TBK1r_06110), glgX_2 (TBK1r_26740), glgX_3 (TBK1r_42800), glgX_4 (TBK1r_65820).
(5) Maltodextrin <=> 1-alpha-D-[(1->4)-alpha-D-Glucosyl](n-1)-alpha-D-glucopyranoside. Reaction R01824.
(6) 1-alpha-D-[(1->4)-alpha-D-Glucosyl](n-1)-alpha-D-glucopyranoside <=> alpha,alpha-Trehalose. 1-alpha-D-[(1->4)-alpha-D-Glucosyl](n-1)-alpha-D-glucopyranoside + H2O <=> alpha,alpha-Trehalose + Maltodextrin (R11256, EC 3.2.1.141). Catalysed by maltooligosyltrehalose trehalohydrolase: treZ (TBK1r_40670).

Reaction sequence 46 (genes listed for only part of it):
(1) UDP <=> dUDP. Reaction R02018 (nrdJ), as in step 7 of reaction sequence 36.
(2) dUDP <=> dUTP. Reaction R02331 (ndk), as in step 8 of reaction sequence 36.
(3) dUTP <=> dUMP. Reaction R02100.
(4) dUMP <=> dTMP. dUMP + 5,10-Methylenetetrahydrofolate <=> Dihydrofolate + dTMP (R02101, EC 2.1.1.45). Catalysed by thymidylate synthase: thyA (TBK1r_31880).
(5) dTMP <=> dTDP. ATP + dTMP <=> ADP + dTDP (R02094, EC 2.7.4.9). Catalysed by dTMP kinase: tmk (TBK1r_08470).
(6) dTDP <=> dTTP. ATP + dTDP <=> ADP + dTTP (R02093, EC 2.7.4.6). Catalysed by nucleoside-diphosphate kinase: ndk.

Reaction sequence 47 (genes listed for only part of it):
(1) Chorismate <=> 3-[(1-Carboxyvinyl)oxy]benzoate. Chorismate <=> 3-[(1-Carboxyvinyl)oxy]benzoate + H2O (R10666, EC 4.2.1.151). Catalysed by chorismate dehydratase: mqnA (TBK1r_58510).
(2) 3-[(1-Carboxyvinyl)oxy]benzoate <=> 6-Amino-6-deoxyfutalosine. S-Adenosyl-L-methionine + 3-[(1-Carboxyvinyl)oxy]benzoate + H2O <=> 6-Amino-6-deoxyfutalosine + L-Methionine + HCO3- (R10667, EC 2.5.1.120). Catalysed by aminodeoxyfutalosine synthase: mqnE_1 (TBK1r_15110).
(3) 6-Amino-6-deoxyfutalosine <=> Futalosine. Reaction R10695.
(4) Futalosine <=> Dehypoxanthine futalosine. Futalosine + H2O <=> Dehypoxanthine futalosine + Hypoxanthine (R08587, EC 3.2.2.26). Catalysed by futalosine hydrolase: mqnB (TBK1r_67060).
(5) Dehypoxanthine futalosine <=> Cyclic dehypoxanthine futalosine. Dehypoxanthine futalosine + S-Adenosyl-L-methionine <=> Cyclic dehypoxanthine futalosine + 5'-Deoxyadenosine + L-Methionine (R08588, EC 1.21.98.1). Catalysed by cyclic dehypoxanthinyl futalosine synthase: mqnE_2 (TBK1r_58500).
(6) Cyclic dehypoxanthine futalosine <=> 1,4-Dihydroxy-6-naphthoate. Cyclic dehypoxanthine futalosine <=> 1,4-Dihydroxy-6-naphthoate + Glycerone (R08589, EC 4.1.99.29). Catalysed by 5,8-dihydroxy-2-naphthoate synthase: mqnD (TBK1r_67070).

Reaction sequence 48 (genes listed for only part of it):
(1) L-Valine <=> 3-Methyl-2-oxobutanoic acid. Reaction R01214 (ilvE_1, ilvE_2), as in step 5 of reaction sequence 4.
(2) 3-Methyl-2-oxobutanoic acid <=> 2-Dehydropantoate. 5,10-Methylenetetrahydrofolate + 3-Methyl-2-oxobutanoic acid + H2O <=> Tetrahydrofolate + 2-Dehydropantoate (R01226, EC 2.1.2.11). Catalysed by 3-methyl-2-oxobutanoate hydroxymethyltransferase: panB_1 (TBK1r_22010), panB_2 (TBK1r_75970).
(3) 2-Dehydropantoate <=> (R)-Pantoate. Reaction R02472.
(4) New starting compound: L-Aspartate <=> beta-Alanine. L-Aspartate <=> beta-Alanine + CO2 (R00489, EC 4.1.1.15). Catalysed by glutamate decarboxylase: gadB (TBK1r_47970).
(5) (R)-Pantoate + beta-Alanine <=> Pantothenate. ATP + (R)-Pantoate + beta-Alanine <=> AMP + Diphosphate + Pantothenate (R02473, EC 6.3.2.1). Catalysed by pantoate--beta-alanine ligase: panC (TBK1r_08540).

Reaction sequence 49 (genes listed for only part of it):
(1) Acetyl-CoA <=> Malonyl-CoA. ATP + Acetyl-CoA + HCO3- <=> ADP + Orthophosphate + Malonyl-CoA (R00742, EC 6.4.1.2). Catalysed by acetyl-CoA carboxylase, biotin carboxylase subunit: accC (TBK1r_21550); acetyl-CoA carboxylase carboxyl transferase subunit beta: accD (TBK1r_79190); acetyl-CoA carboxylase biotin carboxyl carrier protein: accB (TBK1r_21540).
(2) Malonyl-CoA <=> Malonyl-[acyl-carrier protein]. Malonyl-CoA + Acyl-carrier protein <=> CoA + Malonyl-[acyl-carrier protein] (R01626, EC 2.3.1.39). Catalysed by [acyl-carrier-protein] S-malonyltransferase: fabD (TBK1r_76410).
(3) From the substrate of step 1: Acetyl-CoA <=> Acetyl-[acyl-carrier protein]. Reaction R01624.
(4) Acetyl-[acyl-carrier protein] + Malonyl-[acyl-carrier protein] <=> Acetoacetyl-[acp]. Reaction R04355 (fabF_1, fabF_2, fabF_3, fabF_4, fabF_5), as in step 1 of reaction sequence 1.
Alternative to steps 3-4: Acetyl-CoA + Malonyl-[acyl-carrier protein] <=> Acetoacetyl-[acp]. Acetyl-CoA + Malonyl-[acyl-carrier protein] <=> Acetoacetyl-[acp] + CoA + CO2 (R10707, EC 2.3.1.180). Catalysed by 3-oxoacyl-[acyl-carrier-protein] synthase III: fabH_2 (TBK1r_30820), fabH1 (TBK1r_57140).

Reaction sequence 50 (genes listed for only part of it):
(1) D-Gluconic acid <=> 2-Dehydro-3-deoxy-D-gluconate. Reaction R01538.
(2) 2-Dehydro-3-deoxy-D-gluconate <=> 2-Dehydro-3-deoxy-6-phospho-D-gluconate. ATP + 2-Dehydro-3-deoxy-D-gluconate <=> ADP + 2-Dehydro-3-deoxy-6-phospho-D-gluconate (R01541, EC 2.7.1.45). Catalysed by 2-dehydro-3-deoxygluconokinase: kdgK_1 (TBK1r_40520), kdgK_2 (TBK1r_54520).
(3) 2-Dehydro-3-deoxy-6-phospho-D-gluconate <=> D-Glyceraldehyde 3-phosphate + Pyruvate (R05605, EC 4.1.2.14). Catalysed by 2-dehydro-3-deoxyphosphogluconate aldolase / (4S)-4-hydroxy-2-oxoglutarate aldolase: eda (TBK1r_54510).
(4) D-Glyceraldehyde 3-phosphate <=> 3-Phospho-D-glyceroyl phosphate. Reaction R01061 (gapA), as in step 6 of reaction sequence 6.
(5) 3-Phospho-D-glyceroyl phosphate <=> 3-Phospho-D-glycerate. Reaction R01512 (pgk), as in step 7 of reaction sequence 6.

Reaction sequence 51 (genes listed for only part of it):
(1) GTP <=> (8S)-3',8-Cyclo-7,8-dihydroguanosine 5'-triphosphate. GTP + S-Adenosyl-L-methionine + Reduced acceptor <=> (8S)-3',8-Cyclo-7,8-dihydroguanosine 5'-triphosphate + 5'-Deoxyadenosine + L-Methionine + Acceptor (R09394, EC 4.1.99.22). Catalysed by GTP 3',8-cyclase: moaA_2 (TBK1r_40540).
(2) (8S)-3',8-Cyclo-7,8-dihydroguanosine 5'-triphosphate <=> Precursor Z. (8S)-3',8-Cyclo-7,8-dihydroguanosine 5'-triphosphate + H2O <=> Precursor Z + Diphosphate (R11372, EC 4.6.1.17). Catalysed by cyclic pyranopterin monophosphate synthase: moaC (TBK1r_33930).
(3) Precursor Z <=> Molybdopterin. Precursor Z + 2 Thiocarboxy-[sulfur-carrier protein] <=> Molybdopterin + 2 Sulfur-carrier protein (R09395, EC 2.8.1.12). Catalysed by molybdopterin synthase catalytic subunit: moaE (TBK1r_56660).
(4) Molybdopterin <=> Adenylated molybdopterin. ATP + Molybdopterin <=> Diphosphate + Adenylated molybdopterin (R09726, EC 2.7.7.75). Catalysed by molybdopterin adenylyltransferase: mog (TBK1r_04090).
(5) Adenylated molybdopterin <=> Molybdoenzyme molybdenum cofactor. Reaction R09735.

Reaction sequence 52 (genes listed for only part of it):
(1) Ammonia <=> L-Glutamine. ATP + L-Glutamate + Ammonia <=> ADP + Orthophosphate + L-Glutamine (R00253, EC 6.3.1.2). Catalysed by glutamine synthetase: TBK1r_37460, glnII (TBK1r_77940).
(2) L-Glutamine <=> Carbamoyl phosphate. 2 ATP + L-Glutamine + HCO3- + H2O <=> 2 ADP + Orthophosphate + L-Glutamate + Carbamoyl phosphate (R00575, EC 6.3.5.5). Catalysed by carbamoyl-phosphate synthase large subunit: carB (TBK1r_11670); carbamoyl-phosphate synthase small subunit: carA (TBK1r_11530).
(3) Carbamoyl phosphate <=> L-Citrulline. Carbamoyl phosphate + L-Ornithine <=> Orthophosphate + L-Citrulline (R01398, EC 2.1.3.3). Catalysed by ornithine carbamoyltransferase: argF (TBK1r_77490).
(4) L-Citrulline <=> N-(L-Arginino)succinate. ATP + L-Citrulline + L-Aspartate <=> AMP + Diphosphate + N-(L-Arginino)succinate (R01954, EC 6.3.4.5). Catalysed by argininosuccinate synthase: argG (TBK1r_69760).
(5) N-(L-Arginino)succinate <=> L-Arginine. Reaction R01086.
(6) L-Arginine <=> CO2 + Ammonia. Reaction R13308.

Reaction sequence 53 (genes listed for only part of it):
(1) L-Glutamate <=> 4-Aminobutanoate. L-Glutamate <=> 4-Aminobutanoate + CO2 (R00261, EC 4.1.1.15). Catalysed by glutamate decarboxylase: gadB.
(2) 4-Aminobutanoate <=> Succinate semialdehyde. Reaction R01648 or R10178.
(3) Succinate semialdehyde <=> Succinate. Succinate semialdehyde + NAD+ + H2O <=> Succinate + NADH + H+ (R00713, EC 1.2.1.16). Catalysed by succinate-semialdehyde dehydrogenase / glutarate-semialdehyde dehydrogenase: gabD1 (TBK1r_31190). Alternatively: Succinate semialdehyde + NADP+ + H2O <=> Succinate + NADPH + H+ (R00714, EC 1.2.1.16, 1.2.1.79). Catalysed by succinate-semialdehyde dehydrogenase / glutarate-semialdehyde dehydrogenase: gabD1.

Reaction sequence 54 (genes listed for only part of it):
(1) L-Glutamate <=> N-Acetyl-L-glutamate. Reaction R00259.
(2) N-Acetyl-L-glutamate <=> N-Acetyl-L-glutamate 5-phosphate. ATP + N-Acetyl-L-glutamate <=> ADP + N-Acetyl-L-glutamate 5-phosphate (R02649, EC 2.7.2.8). Catalysed by acetylglutamate kinase: argB (TBK1r_77500).
(3) N-Acetyl-L-glutamate 5-phosphate <=> N-Acetyl-L-glutamate 5-semialdehyde. N-Acetyl-L-glutamate 5-semialdehyde + Orthophosphate + NADP+ <=> N-Acetyl-L-glutamate 5-phosphate + NADPH + H+ (R03443, EC 1.2.1.38). Catalysed by N-acetyl-gamma-glutamyl-phosphate reductase: argC (TBK1r_50150).
(4) N-Acetyl-L-glutamate 5-semialdehyde <=> N-Acetylornithine. Reaction R02283.
(5) N-Acetylornithine <=> L-Ornithine. N-Acetylornithine + H2O <=> Acetate + L-Ornithine (R00669, EC 3.5.1.16). Catalysed by acetylornithine deacetylase: argE_1 (TBK1r_40760), argE_2 (TBK1r_73470).

Reaction sequence 55 (genes listed for only part of it):
(1) L-Arginine <=> Agmatine. L-Arginine <=> Agmatine + CO2 (R00566, EC 4.1.1.19). Catalysed by arginine decarboxylase: speA (TBK1r_79170).
(2) Agmatine <=> Putrescine. Reaction R01157.
(3) New starting compound: S-Adenosyl-L-methionine <=> S-Adenosylmethioninamine. S-Adenosyl-L-methionine + H+ <=> S-Adenosylmethioninamine + CO2 (R00178, EC 4.1.1.50). Catalysed by S-adenosylmethionine decarboxylase: speH (TBK1r_20110).
(4) S-Adenosylmethioninamine + Putrescine <=> Spermidine. S-Adenosylmethioninamine + Putrescine <=> 5'-Methylthioadenosine + Spermidine (R01920, EC 2.5.1.16). Catalysed by spermidine synthase: speE_1 (TBK1r_20070).

Reaction sequence 56 (genes listed for only part of it):
(1) Tetrahydrofolate <=> 5,10-Methylenetetrahydrofolate. 5,10-Methylenetetrahydrofolate + Glycine + H2O <=> Tetrahydrofolate + L-Serine (R00945, EC 2.1.2.1). Catalysed by glycine hydroxymethyltransferase: glyA (TBK1r_21460).
(2) 5,10-Methylenetetrahydrofolate <=> 5,10-Methenyltetrahydrofolate. 5,10-Methylenetetrahydrofolate + NADP+ <=> 5,10-Methenyltetrahydrofolate + NADPH (R01220, EC 1.5.1.5). Catalysed by methylenetetrahydrofolate/methylenetetrahydromethanopterin dehydrogenase (NADP+): mtdA (TBK1r_36220); methylenetetrahydrofolate dehydrogenase (NADP+) / methenyltetrahydrofolate cyclohydrolase: folD (TBK1r_60970).
(3) 5,10-Methenyltetrahydrofolate <=> 10-Formyltetrahydrofolate. 5,10-Methenyltetrahydrofolate + H2O <=> 10-Formyltetrahydrofolate + H+ (R01655, EC 3.5.4.9). Catalysed by methylenetetrahydrofolate dehydrogenase (NADP+) / methenyltetrahydrofolate cyclohydrolase: folD.
(4) 10-Formyltetrahydrofolate <=> Tetrahydrofolate. Reaction R00943.

Reaction sequence 57 (genes listed for only part of it):
(1) Pyruvate <=> (R)-2-Methylmalate. Reaction R07399.
(2) (R)-2-Methylmalate <=> 2-Methylmaleate. (R)-2-Methylmalate <=> 2-Methylmaleate + H2O (R03896, EC 4.2.1.35). Catalysed by 3-isopropylmalate/(R)-2-methylmalate dehydratase large subunit: leuC; 3-isopropylmalate/(R)-2-methylmalate dehydratase small subunit: leuD1.
(3) 2-Methylmaleate <=> D-erythro-3-Methylmalate. 2-Methylmaleate + H2O <=> D-erythro-3-Methylmalate (R03898, EC 4.2.1.35). Catalysed by 3-isopropylmalate/(R)-2-methylmalate dehydratase large subunit: leuC; 3-isopropylmalate/(R)-2-methylmalate dehydratase small subunit: leuD1.
(4) D-erythro-3-Methylmalate <=> 2-Oxobutanoate. 2-Oxobutanoate + CO2 + NADH + H+ <=> D-erythro-3-Methylmalate + NAD+ (R00994, EC 1.1.1.85). Catalysed by 3-isopropylmalate dehydrogenase: dmlA, leuB.

Reaction sequence 58 (genes listed for only part of it):
(1) D-Galactose <=> alpha-D-Galactose (R10619, EC 5.1.3.3). Catalysed by aldose 1-epimerase: mro_1 (TBK1r_09300), galM (TBK1r_46200), mro_2 (TBK1r_56850).
(2) alpha-D-Galactose <=> alpha-D-Galactose 1-phosphate. Reaction R01092.
(3) alpha-D-Galactose 1-phosphate + UDP-glucose <=> UDP-alpha-D-galactose + D-Glucose 1-phosphate. UDP-glucose + alpha-D-Galactose 1-phosphate <=> D-Glucose 1-phosphate + UDP-alpha-D-galactose (R00955, EC 2.7.7.12). Catalysed by UDPglucose--hexose-1-phosphate uridylyltransferase: galT (TBK1r_28490).
(4) UDP-alpha-D-galactose <=> UDP-glucose. UDP-glucose <=> UDP-alpha-D-galactose (R00291, EC 5.1.3.2). Catalysed by UDP-glucose 4-epimerase: galE (TBK1r_76450).

Reaction sequence 59:
(1) Nitrate <=> Nitrite. Nitrite + Acceptor + H2O <=> Nitrate + Reduced acceptor (R00798, EC 1.7.99.-). Catalysed by nitrate reductase (cytochrome): napA (TBK1r_28610). Alternatively: 2 Ferrocytochrome + Nitrate <=> 2 Ferricytochrome + Nitrite + H2O (R03071, EC 1.9.6.1). Catalysed by nitrate reductase (cytochrome): napA.
(2) Nitrite <=> Ammonia. Ammonia + 2 H2O + 6 Ferricytochrome c <=> Nitrite + 6 Ferrocytochrome c + 6 H+ (R05712, EC 1.7.2.2). Catalysed by nitrite reductase (cytochrome c-552): nrfA (TBK1r_71730); cytochrome c nitrite reductase small subunit: nrfH (TBK1r_71720).

Reaction sequence 60:
(1) L-Arginine <=> N2-Succinyl-L-arginine. Succinyl-CoA + L-Arginine <=> CoA + N2-Succinyl-L-arginine (R00832, EC 2.3.1.109). Catalysed by arginine N-succinyltransferase: aruG (TBK1r_28320).

Name of this pathway: Metabolic pathways - Stieleria magnilauensis
KEGG pathway smae01100
